A KEGG organism pathway
Organism: Arthrobacter sp. ZXY-2 (Prokaryotes > Bacteria > Actinomycetota > Arthrobacter)
Derived from the reference map by orthology, which does not show that the pathway is active here.

## Reactions
* 1-Acyl-sn-glycerol 3-phosphate => Phosphatidate. Phosphatidate + CoA <=> 1-Acyl-sn-glycerol 3-phosphate + Acyl-CoA (R02241, EC 2.3.1.51). Catalysed by 1-acyl-sn-glycerol-3-phosphate acyltransferase: plsC (ARZXY2_1897), plsC (ARZXY2_2293), ARZXY2_2313, plsC (ARZXY2_1199).
* sn-Glycerol 3-phosphate => Glycerol. sn-Glycerol 3-phosphate + H2O <=> Glycerol + Orthophosphate (R00841, EC 3.1.3.21). Catalysed by glycerol-1-phosphatase: ARZXY2_2336.
* Glycerol => sn-Glycerol 3-phosphate. ATP + Glycerol <=> ADP + sn-Glycerol 3-phosphate (R00847, EC 2.7.1.30). Catalysed by glycerol kinase: glpK (ARZXY2_161), glpK (ARZXY2_1716).
* 1,2-Diacyl-sn-glycerol => Phosphatidate. ATP + 1,2-Diacyl-sn-glycerol <=> ADP + Phosphatidate (R02240, EC 2.7.1.107). Catalysed by diacylglycerol kinase (ATP): ARZXY2_506, ARZXY2_3810, ARZXY2_3949.
* Digalactosyl-diacylglycerol => 1,2-Diacyl-3-beta-D-galactosyl-sn-glycerol. Digalactosyl-diacylglycerol + H2O <=> 1,2-Diacyl-3-beta-D-galactosyl-sn-glycerol + D-Galactose (R04470, EC 3.2.1.22). Catalysed by alpha-galactosidase: rafA (ARZXY2_360).
* Glycerone => Glycerone phosphate. Phosphoenolpyruvate + Glycerone <=> Pyruvate + Glycerone phosphate (R01012, EC 2.7.1.121). Catalysed by phosphoenolpyruvate---glycerone phosphotransferase subunit DhaK: dhaK (ARZXY2_3740), dhaK (ARZXY2_4036); phosphoenolpyruvate---glycerone phosphotransferase subunit DhaL: dhaL (ARZXY2_3739), ARZXY2_4037; phosphoenolpyruvate---glycerone phosphotransferase subunit DhaM: ARZXY2_3738.
* D-Glycerate => 2-Phospho-D-glycerate. D-Glycerate + ATP <=> 2-Phospho-D-glycerate + ADP (R08572, EC 2.7.1.165). Catalysed by glycerate 2-kinase: glxK (ARZXY2_250), glxK (ARZXY2_3833).
* Glycerol <=> D-Glyceraldehyde. Glycerol + NADP+ <=> D-Glyceraldehyde + NADPH + H+ (R01041, EC 1.1.1.2). Catalysed by alcohol dehydrogenase (NADP+): yahK (ARZXY2_1063), yahK (ARZXY2_1939).

This pathway is Glycerolipid metabolism - Arthrobacter sp. ZXY-2.
KEGG pathway arx00561
Class: Metabolism > Lipid metabolism
